Sulfur relay system - Bacillus sp. Man122
KEGG pathway bacm04122
Organism: Bacillus sp. Man122 (Prokaryotes > Bacteria > Bacilli > Bacillus)
The steps and any description are KEGG's general ones. This genome's genes are matched to them by orthology.
Only part of this genome's gene assignments is listed here.
Class: Genetic Information Processing > Folding, sorting and degradation

[Genes]
* thiI (MAK48_15150): tRNA uracil 4-sulfurtransferase [K03151; EC 2.8.1.4]
* thiS (MAK48_06335): sulfur carrier protein [K03154]
* moaC (MAK48_03300): cyclic pyranopterin monophosphate synthase [K03637; EC 4.6.1.17]
* moaA (MAK48_18955): GTP 3',8-cyclase [K03639; EC 4.1.99.22]
